akk_GCF_018847155.1 (Zhangjyfree/fast-mic-manuscript): glycine betaine degradation III
Organism: an organism or community that the file does not name
4 reactions and 1 gene.

1. 2-iminopropanoate deaminase, EC 3.5.99.10
   H2O + 2-iminiopropanoate -> Pyruvate + NH3  (cytosol)

2. L-serine ammonia-lyase, EC 4.3.1.19
   L-Serine -> Pyruvate + NH3  (cytosol)
   KEGG R00220, R00223; MetaNetX MNXR104339

3. 5,10-Methylenetetrahydrofolate:glycine hydroxymethyltransferase, EC 2.1.2.1
   H2O + Glycine + 5-10-Methylenetetrahydrofolate <-> L-Serine + Tetrahydrofolate  (cytosol)
   Genes: NZ_CP072024_1_1815
   KEGG R00945; MetaNetX MNXR100142

4. 5,10-methylenetetrahydromethanopterin:glycine hydroxymethyltransferase, EC 2.1.2.1
   L-Serine + H4MPT -> H2O + Glycine + 5,10-Methylenetetrahydromethanopterin  (cytosol)
   Genes: NZ_CP072024_1_1815 Closed in the default model.